Folate Metabolism in an organism or community that the file does not name
Subsystem of SRR9206390.asm1 (Gibbons-Lab/2021_microbiome_course_data), a genome-scale metabolic model of an organism or community that the file does not name. It holds 17 reactions and 19 genes.
The model file names no subsystems; reactions are grouped by the subsystem or pathway that their identifiers have in BiGG, VMH, KEGG or MetaCyc, so a group may be only a fragment of its pathway.

1. Alkaline phosphatase  Dihydroneopterin (AKP1), EC 3.1.3.1
   2-Amino-4-hydroxy-6-(erythro-1,2,3-trihydroxypropyl)dihydropteridine triphosphate + 3 H2O → Dihydroneopterin + 2 H+ + 3 Phosphate  (cytosol)
   Genes: k141_22_259 or k141_36_316
   KEGG R04620; MetaNetX MNXR139295

2. Folate reductase (FOLR2), EC 1.5.1.3
   Folate + Nicotinamide adenine dinucleotide phosphate - reduced + H+ → 7,8-Dihydrofolate + Nicotinamide adenine dinucleotide phosphate  (cytosol)
   Genes: k141_23_149
   Rhea 31103, 31104; KEGG R02236; MetaNetX MNXR97400

3. Formimidoyltransferase cyclodeaminase reversible (FTCD), EC 4.3.1.4
   5-Formiminotetrahydrofolate + 2 H+ → 5,10-Methenyltetrahydrofolate + Ammonium  (cytosol)
   Genes: k141_34_98
   Rhea 22736, 22737; KEGG R02302; MetaNetX MNXR99667

4. Methenyltetrahydrofolate cyclohydrolase (MTHFC), EC 1.5.1.15, 3.5.4.9
   H2O + 5,10-Methenyltetrahydrofolate ⇌ 10-Formyltetrahydrofolate + H+  (cytosol)
   Genes: k141_21_161 or k141_34_100 or k141_64_265
   Rhea 23700, 23701; KEGG R01655; MetaNetX MNXR101748

5. Methenyltetrahydrofolate cyclohydrolase (MTHFC_1), EC 1.5.1.15, 3.5.4.9
   H2O + 5,10-Methenyltetrahydrofolate → 10-Formyltetrahydrofolate + H+  (cytosol)
   Genes: k141_64_265
   Rhea 23700, 23701; KEGG R01655; MetaNetX MNXR101748

6. Methylenetetrahydrofolate dehydrogenase (NADP) (MTHFD), EC 1.5.1.5
   5,10-Methylenetetrahydrofolate + Nicotinamide adenine dinucleotide phosphate ⇌ 5,10-Methenyltetrahydrofolate + Nicotinamide adenine dinucleotide phosphate - reduced  (cytosol)
   Genes: k141_21_161 or k141_64_265
   Rhea 22812, 22813; KEGG R01220; MetaNetX MNXR101749

7. Tetrahydrofolate aminomethyltransferase (THFAT), EC 2.1.2.10
   H2O + 5,10-Methenyltetrahydrofolate → 5-Formyltetrahydrofolate + H+  (cytosol)
   Genes: k141_21_158
   Rhea 34767, 34768; KEGG R02300; MetaNetX MNXR99614

8. Aminomethyltransferase (FOMETRi), EC 2.1.2.10
   5-Formyltetrahydrofolate + H+ → H2O + 5,10-Methenyltetrahydrofolate  (cytosol)
   Genes: k141_17_199
   Rhea 34767, 34768; KEGG R02300; MetaNetX MNXR99614

9. 5 formethyltetrahydrofolate cyclo ligase (FTHFCL), EC 6.3.3.2
   5-Formyltetrahydrofolate + ATP → ADP + 5,10-Methenyltetrahydrofolate + Phosphate  (cytosol)
   Genes: k141_43_195
   Rhea 10488, 10489; KEGG R02301; MetaNetX MNXR99668

10. 5-Formyltetrahydrofolate (GLUFT), EC 2.1.2.5
   5-Formyltetrahydrofolate + L-Glutamate → N-Formyl-L-glutamate + 5,6,7,8-Tetrahydrofolate  (cytosol)
   Genes: k141_34_98
   Rhea 23240, 23241; KEGG R03189; MetaNetX MNXR100282

11. Formate-tetrahydrofolate ligase (FTHFLi), EC 6.3.4.3
   ATP + Formate + 5,6,7,8-Tetrahydrofolate → 10-Formyltetrahydrofolate + ADP + Phosphate  (cytosol)
   Genes: k141_21_161 or k141_64_265
   Rhea 20221, 20222; KEGG R00943; MetaNetX MNXR99672

12. Glycine Cleavage System (GLYCL), EC 1.4.4.2, 1.8.1.4, 2.1.2.10
   Glycine + Nicotinamide adenine dinucleotide + 5,6,7,8-Tetrahydrofolate → CO2 + 5,10-Methylenetetrahydrofolate + Nicotinamide adenine dinucleotide - reduced + Ammonium  (cytosol)
   Genes: k141_38_39 or (k141_17_199 and k141_22_44 and k141_38_39 and k141_45_79) or (k141_17_199 and k141_22_44 and k141_38_39 and k141_62_78)
   Rhea 27758, 27759; KEGG R01221; MetaNetX MNXR100330

13. Methylenetetrahydrofolate dehydrogenase  NAD (MTHFD2i), EC 1.5.1.15
   5,10-Methylenetetrahydrofolate + Nicotinamide adenine dinucleotide → 5,10-Methenyltetrahydrofolate + Nicotinamide adenine dinucleotide - reduced  (cytosol)
   Genes: k141_64_265
   Rhea 22892, 22893; KEGG R01218; MetaNetX MNXR101750

14. 5,10-methylenetetrahydrofolate reductase (NADH) (MTHFR2), EC 1.5.1.20
   2 H+ + 5,10-Methylenetetrahydrofolate + Nicotinamide adenine dinucleotide - reduced → 5-Methyltetrahydrofolate + Nicotinamide adenine dinucleotide  (cytosol)
   Genes: k141_4_41
   Rhea 19821, 19822; KEGG R07168; MetaNetX MNXR101751

15. 5 10 methylenetetrahydrofolatereductase  NADPH (MTHFR3), EC 1.5.1.20
   2 H+ + 5,10-Methylenetetrahydrofolate + Nicotinamide adenine dinucleotide phosphate - reduced → 5-Methyltetrahydrofolate + Nicotinamide adenine dinucleotide phosphate  (cytosol)
   Genes: k141_4_41 or k141_64_245
   Rhea 19817, 19818; KEGG R01224; MetaNetX MNXR101752

16. 2-amino-4-hydroxy-6-hydroxymethyldihydropteridine diphosphokinase (HPPK)
   2 Amino 4 hydroxy 6 hydroxymethyl 7 8 dihydropteridine + ATP → 2 Amino 4 hydroxy 6 hydroxymethyl 7 8 dihydropteridine diphosphate + AMP + H+  (cytosol)
   Genes: k141_18_50 or k141_36_338 or k141_44_15
   MetaNetX MNXR138523

17. Dihydropteroate synthase (FOLD3), EC 2.5.1.15
   2 Amino 4 hydroxy 6 hydroxymethyl 7 8 dihydropteridine diphosphate + 4-Aminobenzoate → Dihydropteroate + Diphosphate  (cytosol)
   Genes: k141_36_338
   MetaNetX MNXR143108

Genes: k141_22_259, k141_36_316, k141_36_338, k141_23_149, k141_17_199, k141_34_98, k141_43_195, k141_21_161, k141_64_265, k141_38_39, k141_22_44, k141_45_79, k141_62_78, k141_18_50, k141_44_15, k141_34_100, k141_4_41, k141_64_245, k141_21_158